A KEGG organism pathway
Organism: Brucella melitensis bv. 3 Ether (Prokaryotes > Bacteria > Alphaproteobacteria > Brucella)
Genes are placed on KEGG's reference pathway by orthology. The organism may not use every step.

[Interactions and regulation (reference wiring, genes placed by orthology)]
  bepD group (bepD, bepF, DK62_1107 [acrA], DK62_332 [acrA]) binds bepE/DK62_1105 [acrB]/DK62_333 [acrB].
  The complex of bepD group + bepE/DK62_1105 [acrB]/DK62_333 [acrB] binds bepC.
  lpxA activates KDO2-lipid A.

[Genes]
  DK62_1630: hypothetical protein [K03760; EC 2.7.8.43]
  amiB (DK62_501): N-acetylmuramoyl-l-alanine amidase [K01448; EC 3.5.1.28]
  DK62_1272: L,D-transpeptidase catalytic domain protein [K19236]
  DK62_1354: L,D-transpeptidase catalytic domain protein [K19236]
  DK62_288: L,D-transpeptidase catalytic domain protein [K19236]
  DK62_3209: L,D-transpeptidase catalytic domain protein [K19236]
  DK62_837: L,D-transpeptidase catalytic domain protein [K19236]
  DK62_44: peptidase Do family protein [K04771; EC 3.4.21.107]
  DK62_788: peptidase Do family protein [K04771; EC 3.4.21.107]
  bepD (DK62_1090): efflux pump periplasmic linker BepD [K03585]
  DK62_1107: efflux transporter, RND family, MFP subunit [K03585]
  bepF (DK62_3071): efflux pump periplasmic linker BepF [K03585]
  DK62_332: efflux transporter, RND family, MFP subunit [K03585]
  bepE (DK62_1089): efflux pump membrane transporter BepE [K18138]
  DK62_1105: acrB/AcrD/AcrF family protein [K18138]
  DK62_333: acrB/AcrD/AcrF family protein [K18138]
  bepC (DK62_475): outer membrane efflux protein BepC [K12340]
  lpxA (DK62_271): acyl-[acyl-carrier-protein]-UDP-N-acetylglucosamine O-acyltransferase [K00677; EC 2.3.1.129]
  DK62_2848: hypothetical protein [K14205; EC 2.3.2.3]

Name of this pathway: Cationic antimicrobial peptide (CAMP) resistance - Brucella melitensis bv. 3 Ether
KEGG pathway bmee01503
Class: Human Diseases > Drug resistance: antimicrobial
